# Steroid degradation - Serratia sp. NGAS9
KEGG pathway sern00984
Organism: Serratia sp. NGAS9 (Prokaryotes > Bacteria > Enterobacteria > Serratia)
The steps and any description are KEGG's general ones. This genome's genes are matched to them by orthology.
Only part of this genome's gene assignments is listed here.
Class: Metabolism > Xenobiotics biodegradation and metabolism

## Reactions
* 3-[(3aS,4S,5R,7aS)-5-Hydroxy-7a-methyl-1-oxooctahydro-1H-inden-4-yl]-3-oxopropanoyl-CoA => Acetyl-CoA + (3aS,4S,5R,7aS)-5-Hydroxy-7a-methyl-1-oxooctahydro-1H-indene-4-carboxyl-CoA. 3-[(3aS,4S,5R,7aS)-5-Hydroxy-7a-methyl-1-oxooctahydro-1H-inden-4-yl]-3-oxopropanoyl-CoA + CoA <=> (3aS,4S,5R,7aS)-5-Hydroxy-7a-methyl-1-oxooctahydro-1H-indene-4-carboxyl-CoA + Acetyl-CoA (R13479, EC 2.3.1.16). Catalysed by acetyl-CoA acyltransferase: fadA (GUC32_01165), fadI (GUC32_17360).
* 9-Carboxy-6-methyl-3,7-dioxononanoyl-CoA => Acetyl-CoA + 7-Carboxy-4-methyl-5-oxoheptanoyl-CoA. 9-Carboxy-6-methyl-3,7-dioxononanoyl-CoA + CoA <=> 7-Carboxy-4-methyl-5-oxoheptanoyl-CoA + Acetyl-CoA (R13483, EC 2.3.1.16). Catalysed by acetyl-CoA acyltransferase: fadA, fadI.
* 3,24-Dioxocholest-4-en-26-oyl-CoA => Propanoyl-CoA + 3-Oxochol-4-en-24-oyl-CoA. 3,24-Dioxocholest-4-en-26-oyl-CoA + CoA <=> 3-Oxochol-4-en-24-oyl-CoA + Propanoyl-CoA (R13467, EC 2.3.1.16). Catalysed by acetyl-CoA acyltransferase: fadA, fadI.
* 3,22-Dioxochol-4-en-24-oyl-CoA => Acetyl-CoA + 3-Oxopregnene-20-carboxyl-CoA. 3,22-Dioxochol-4-en-24-oyl-CoA + CoA <=> 3-Oxopregnene-20-carboxyl-CoA + Acetyl-CoA (R13471, EC 2.3.1.16). Catalysed by acetyl-CoA acyltransferase: fadA, fadI.
